Path2Models BMID000000141935: Propanoate metabolism
Organism: Flavobacteriaceae bacterium (strain 3519-10)
9 reactions and 15 genes.
The model assigns no subsystems; reactions are grouped by the KEGG pathway of their KEGG reaction, so a group may be only a fragment of its pathway. Arrows are two-way because the pipeline did not curate directions.

1. Acetyl-CoA:acetyl-CoA C-acetyltransferase (MNXR341_i), EC 2.3.1.16, 2.3.1.9
   CoA + acetoacetyl-CoA(4-) <=> 2 acetyl-CoA(4-)  (intracellular)
   Genes: FIC_00965

2. Acetyl-CoA:carbon-dioxide ligase (ADP-forming) (MNXR358_i), EC 6.4.1.2
   H(+) + malonyl-CoA(5-) + ADP + phosphate <=> acetyl-CoA(4-) + ATP + bicarbonate  (intracellular)
   Genes: FIC_02144 or FIC_02152 or FIC_02153 or FIC_02495

3. Propionyladenylate:CoA propionyltransferase (MNXR5630_i), EC 6.2.1.1, 6.2.1.17
   H(+) + AMP + propionyl-CoA(4-) <=> CoA + propanoyl-AMP(1-)  (intracellular)
   Genes: FIC_01007 or FIC_01006

4. ATP:propanoate adenylyltransferase (MNXR5887_i), EC 2.8.3.1, 6.2.1.1, 6.2.1.17
   H(+) + ATP + propionate <=> diphosphate(3-) + propanoyl-AMP(1-)  (intracellular)
   Genes: FIC_01007 or FIC_01006

5. 1-aminocyclopropane-1-carboxylate aminohydrolase (isomerizing) (MNXR8529_i), EC 3.5.99.7
   NH4(+) + 2-oxobutanoate <=> 1-aminocyclopropanecarboxylic acid zwitterion + H2O  (intracellular)
   Genes: FIC_02085 or MetaCyc_GHFZ_2085_MONOMER

6. Propane-1,3-diol:NAD+ 1-oxidoreductase (MNXR15038_i), EC 1.1.1.1, 1.1.1.202
   H(+) + NADH(2-) + propanal <=> propan-1-ol + NAD(+)  (intracellular)
   Genes: MetaCyc_GHFZ_2205_MONOMER

7. Succinate:CoA ligase (ADP-forming) (MNXR4958_i), EC 6.2.1.4, 6.2.1.5
   ADP + phosphate + succinyl-CoA(5-) <=> CoA + succinate(2-) + ATP  (intracellular)
   Genes: FIC_01908 or FIC_02276

8. Succinate:CoA ligase (GDP-forming) (MNXR55927_i), EC 6.2.1.4
   H(+) + CoA + succinate(2-) + GTP <=> GDP(2-) + phosphate + succinyl-CoA(5-)  (intracellular)
   Genes: FIC_01908 or FIC_02276

9. (R)-Methylmalonyl-CoA CoA-carbonylmutase (MNXR3604_i), EC 5.4.99.2
   succinyl-CoA(5-) <=> (R)-methylmalonyl-CoA(5-)  (intracellular)
   Genes: FIC_00055 or FIC_00955 or FIC_02231

Genes: FIC_01908, FIC_02276, FIC_00965, FIC_00055, FIC_00955, FIC_02231, FIC_02144, FIC_02152, FIC_02153, FIC_02495, FIC_01007, FIC_01006, FIC_02085, MetaCyc_GHFZ_2085_MONOMER, MetaCyc_GHFZ_2205_MONOMER